Pathway: O-Antigen repeat unit biosynthesis - Listeria monocytogenes HCC23 (serotype 4a)
KEGG pathway lmh00542
Organism: Listeria monocytogenes HCC23 (serotype 4a) (Prokaryotes > Bacteria > Bacilli > Listeria)
The steps and any description are KEGG's general ones. This genome's genes are matched to them by orthology.
Class: Metabolism > Glycan biosynthesis and metabolism

Genes
  LMHCC_1663: probable undecaprenyl-phosphate N-acetylglucosaminyl 1-phosphatetransferase (UDP-GlcNAc:undecaprenyl-P GlcNAc 1-Ptransferase) [K02851; EC 2.7.8.33, 2.7.8.35]
  LMHCC_0080: probable undecaprenyl-phosphate N-acetylglucosaminyl 1-phosphatetransferase (UDP-GlcNAc:undecaprenyl-P GlcNAc 1-Ptransferase) [K02851; EC 2.7.8.33, 2.7.8.35]
